One subsystem of Bacillus anthracis str. 'Ames Ancestor' SEED model (ModelSEED/ProjectNotebooks), a genome-scale metabolic model of Bacillus anthracis str. 'Ames Ancestor': 14 reactions and 11 genes.

- H2O + NAD + L-Isoleucine <-> NADH + NH3 + H+ + 3MOP in the cytosol. L-Isoleucine:NAD+ oxidoreductase(deaminating) (EC 1.4.1.9), encoded by peg.4351.
- L-Threonine -> NH3 + 2-Oxobutyrate in the cytosol. L-threonine ammonia-lyase (EC 4.3.1.19), encoded by (peg.2006) or (peg.2580).
- 2-Oxobutyrate + 2-Hydroxyethyl-ThPP <-> TPP + 2-Aceto-2-hydroxybutanoate in the cytosol. (S)-2-Aceto-2-hydroxybutanoate pyruvate-lyase (carboxylating) (EC 2.2.1.6), encoded by peg.2003.
- 2-Aceto-2-hydroxybutanoate <-> (R)-3-Hydroxy-3-methyl-2-oxopentanoate in the cytosol. (S)-2-Aceto-2-hydroxybutanoate:NADP+ oxidoreductase (isomerizing) (EC 1.1.1.86), encoded by (peg.1611) or (peg.2004).
- NADP + 2,3-Dihydroxy-3-methylvalerate <-> NADPH + H+ + (R)-3-Hydroxy-3-methyl-2-oxopentanoate in the cytosol. (R)-2,3-Dihydroxy-3-methylpentanoate:NADP+ oxidoreductase (EC 1.1.1.86), encoded by (peg.1611) or (peg.2004).
- NADP + 2,3-Dihydroxy-isovalerate <-> NADPH + H+ + 2-Oxo-3-hydroxyisovalerate in the cytosol. (R)-2,3-Dihydroxy-3-methylbutanoate:NADP+ oxidoreductase (EC 1.1.1.86), encoded by (peg.1611) or (peg.2004).
- ALCTT <-> 2-Oxo-3-hydroxyisovalerate in the cytosol. 2-Acetolactate methylmutase (EC 5.4.99.3), encoded by (peg.1611) or (peg.2004).
- 2,3-Dihydroxy-isovalerate -> H2O + 3-Methyl-2-oxobutanoate in the cytosol. 2,3-Dihydroxy-3-methylbutanoate hydro-lyase (EC 4.2.1.9), encoded by peg.2005.
- H2O + Acetyl-CoA + 3-Methyl-2-oxobutanoate -> CoA + H+ + 2-Isopropylmalate in the cytosol. 3-Carboxy-3-hydroxy-4-methylpentanoate 3-methyl-2-oxobutanoate-lyase (EC 2.3.3.13), encoded by peg.1612.
- 2-Isopropylmalate <-> H2O + 2-Isopropylmaleate in the cytosol. 2-Isopropylmalate hydro-lyase (EC 4.2.1.33), encoded by peg.1614 and peg.1615.
- 3-Isopropylmalate <-> H2O + 2-Isopropylmaleate in the cytosol. 3-Isopropylmalate hydro-lyase (EC 4.2.1.33), encoded by peg.1614 and peg.1615.
- H2O + NAD + L-Valine <-> NADH + NH3 + H+ + 3-Methyl-2-oxobutanoate in the cytosol. L-Valine:NAD+ oxidoreductase(deaminating) (EC 1.4.1.9), encoded by peg.4351.
- 2,3-Dihydroxy-3-methylvalerate -> H2O + 3MOP in the cytosol. (R)-2,3-Dihydroxy-3-methylpentanoate hydro-lyase (EC 4.2.1.9), encoded by peg.2005.
- NAD + 3-Isopropylmalate <-> NADH + H+ + 2-isopropyl-3-oxosuccinate in the cytosol. 3-Isopropylmalate:NAD+ oxidoreductase (EC 1.1.1.85), encoded by peg.1613.

Genes: peg.1614, peg.1615, peg.1612, peg.1611, peg.2004, peg.4351, peg.2006, peg.2580, peg.2005, peg.1613, peg.2003

Subsystem: Branched-Chain Amino Acid Biosynthesis